One subsystem of Methylococcus capsulatus str. Bath SEED model (ModelSEED/ProjectNotebooks), a genome-scale metabolic model of Methylococcus capsulatus str. Bath: 6 reactions and 7 genes.

1. Adenosyl cobinamide phosphate guanyltransferase, EC 2.7.7.62
   GTP + H+ + Adenosyl cobinamide phosphate <=> PPi + Adenosylcobinamide-GDP  (cytosol)
   Genes: peg.956

2. Adenosylcobalamin 5'-phosphate synthase, EC 2.7.8.26
   alpha-Ribazole + Adenosylcobinamide-GDP <=> GMP + Calomide  (cytosol)
   Genes: peg.959

3. L-threonine-O-3-phosphate carboxy-lyase, EC 4.1.1.81
   H+ + L-Threonine phosphate => CO2 + (R)-1-Aminopropan-2-yl phosphate  (cytosol)
   Genes: peg.2230

4. adenosylcobyric acid synthase (glutamine-hydrolysing), EC 6.3.5.10
   4 H2O + 4 ATP + 4 L-Glutamine + Adenosyl cobyrinate diamide <=> 4 ADP + 4 Phosphate + 4 L-Glutamate + 4 H+ + Adenosylcobyric acid  (cytosol)
   Genes: peg.2245

5. Nicotinate-nucleotide:dimethylbenzimidazole, EC 2.4.2.21
   Nicotinate ribonucleotide + Dimethylbenzimidazole <=> H+ + Niacin + alpha-Ribazole 5'-phosphate  (cytosol)
   Genes: peg.957

6. alpha-ribazole 5-phosphate phosphatase, EC 3.1.3.73
   H2O + alpha-Ribazole 5'-phosphate => Phosphate + H+ + alpha-Ribazole  (cytosol)
   Genes: (peg.485) or (peg.958)

Genes: peg.959, peg.485, peg.958, peg.956, peg.2230, peg.2245, peg.957

Subsystem: Cobalamin synthesis